One subsystem of AGORA2 Acinetobacter baumannii AB 2008 15 52, a genome-scale metabolic model of Acinetobacter baumannii AB 2008 15 52, version 2.01: 10 reactions and 13 genes.

reaction | equation | compartment | EC | gene rule | PMID
glutamate racemase | D-Glutamate ⇌ L-glutamate | cytosol | 5.1.1.3 | 1221257.3.2365.peg or 1221257.3.79.peg | -
L-Alanine Transaminase | 2-Oxoglutarate + L-alanine ⇌ L-glutamate + Pyruvate | cytosol | 2.6.1.2 | 1221257.3.841.peg or 1221257.3.1074.peg | -
Glutamine Synthetase | ATP + L-glutamate + Ammonium → ADP + L-glutamine + H+ + phosphate | cytosol | 6.3.1.2 | 1221257.3.3323_18.peg | -
glutaminase | L-glutamine + H2O → L-glutamate + Ammonium | cytosol | 1.4.1.13, 1.4.7.1, 3.5.1.2, 3.5.1.38, 4.3.3.6, 6.3.4.2, 6.3.5.2, 6.3.5.4, 6.3.5.5 | 1221257.3.923.peg | -
glutamate dehydrogenase (NADP) | L-glutamate + H2O + NADP+ ⇌ 2-Oxoglutarate + H+ + NADPH + Ammonium | cytosol | 1.4.1.4 | 1221257.3.853_8.peg | -
4-aminobutyrate transaminase | 4-Aminobutanoate + 2-Oxoglutarate → L-glutamate + Succinic semialdehyde | cytosol | 2.6.1.19 | B753_RS0117900 | -
L-Glutamate:NADP+ oxidoreductase (transaminating) | 2 L-glutamate + NADP+ ⇌ 2-Oxoglutarate + L-glutamine + H+ + NADPH | cytosol | 1.4.1.13 | B753_RS0117430 and B753_RS0117435 | -
glutamate synthase (NADH2) | 2-Oxoglutarate + L-glutamine + H+ + NADH → 2 L-glutamate + NAD+ | cytosol | 1.4.1.13 | 1221257.3.3361_2.peg or 1221257.3.3362_1.peg | -
1-pyrroline-5-carboxylate dehydrogenase | 1-Pyrroline-5-carboxylate + 2 H2O + NAD+ → L-glutamate + H+ + NADH | cytosol | 1.5.1.12 | B753_RS0113640 | -
1-pyrroline-5-carboxylate dehydrogenase | L-Glutamate 5-semialdehyde + H2O + NAD+ → L-glutamate + 2 H+ + NADH | cytosol | 1.5.1.12 | B753_RS0113640 | -

Subsystem: Glutamate metabolism